Nocardioides sp. T5 (Dengtongchu/Genome-metabolic-model): Tryptophan metabolism
Organism: Nocardioides sp. T5
3 reactions and 4 genes.
The model file names no subsystems; reactions are grouped by the subsystem or pathway that their identifiers have in BiGG, VMH, KEGG or MetaCyc, so a group may be only a fragment of its pathway.

reaction | equation | compartment | EC | gene rule | PMID
LTDCL: L-Tryptophan decarboxy-lyase | H+ + L-Tryptophan → CO2 + Tryptamine cytosol | cytosol | 4.1.1.28 | XPB92646_1 | -
TRYPTAOX: Tryptamine:oxygen oxidoreductase(deaminating)(flavin-containing) | H2O + O2 + Tryptamine cytosol → Hydrogen peroxide + Indole 3 acetaldehyde + Ammonium | cytosol | 1.4.3.21, 1.4.3.22, 1.4.3.4, 1.4.3.5, 1.4.3.6, 1.5.3.17 | XPB95400_1 | -
ALDD20x: Aldehyde dehydrogenase (indole-3-acetaldehyde, NAD) | H2O + Indole 3 acetaldehyde + Nicotinamide adenine dinucleotide → 2 H+ + Indole 3 acetate + Nicotinamide adenine dinucleotide - reduced | cytosol | 1.2.1.3 | XPB94449_1 or XPB95484_1 | -